Phenylalanine metabolism - Gordonia sp. YC-JH1
KEGG pathway goc00360
Organism: Gordonia sp. YC-JH1 (Prokaryotes > Bacteria > Actinomycetota > Gordonia)
The steps and any description are KEGG's general ones. This genome's genes are matched to them by orthology.
Class: Metabolism > Amino acid metabolism

[Trans-cinnamate degradation, trans-cinnamate => acetyl-CoA (module M00545, partly present)]
Step 1: trans-Cinnamate => cis-3-(3-Carboxyethenyl)-3,5-cyclohexadiene-1,2-diol. trans-Cinnamate + Oxygen + NADH + H+ <=> cis-3-(3-Carboxyethenyl)-3,5-cyclohexadiene-1,2-diol + NAD+ (R06783, EC 1.14.12.19). Catalysed by 3-phenylpropionate/trans-cinnamate dioxygenase ferredoxin reductase component: CXX93_00990, CXX93_01790, CXX93_03465, CXX93_04050.
Step 2: cis-3-(3-Carboxyethenyl)-3,5-cyclohexadiene-1,2-diol => trans-2,3-Dihydroxycinnamate. Reaction R06785. No gene is listed for this step.
Step 3: From the substrate of step 1: trans-Cinnamate => trans-3-Hydroxycinnamate. Reaction R06781. No gene is listed for this step.
Step 4: trans-3-Hydroxycinnamate => trans-2,3-Dihydroxycinnamate. Reaction R06787. No gene is listed for this step.
Step 5: trans-2,3-Dihydroxycinnamate => 2-Hydroxy-6-ketononatrienedioate. Reaction R06788. No gene is listed for this step.
Step 6: 2-Hydroxy-6-ketononatrienedioate => 2-Hydroxy-2,4-pentadienoate. 2-Hydroxy-6-ketononatrienedioate + H2O <=> 2-Hydroxy-2,4-pentadienoate + Fumarate (R06789, EC 3.7.1.14). Catalysed by 2-hydroxy-6-oxonona-2,4-dienedioate hydrolase: CXX93_01855.
Step 7: 2-Hydroxy-2,4-pentadienoate => 4-Hydroxy-2-oxopentanoate. 2-Hydroxy-2,4-pentadienoate + H2O <=> 4-Hydroxy-2-oxopentanoate (R02601, EC 4.2.1.80). Catalysed by 2-keto-4-pentenoate hydratase: CXX93_11325.
Step 8: 4-Hydroxy-2-oxopentanoate => Acetaldehyde. Acetaldehyde + Pyruvate <=> 4-Hydroxy-2-oxopentanoate (R00750, EC 4.1.3.39). Catalysed by 4-hydroxy 2-oxovalerate aldolase: dmpG (CXX93_11335).
Step 9: Acetaldehyde <=> Acetyl-CoA. Acetaldehyde + CoA + NAD+ <=> Acetyl-CoA + NADH + H+ (R00228, EC 1.2.1.10). Catalysed by acetaldehyde dehydrogenase: CXX93_11330.

[Further reactions]
* 2-(1,2-Epoxy-1,2-dihydrophenyl)acetyl-CoA <=> 2-Oxepin-2(3H)-ylideneacetyl-CoA (R09837, EC 5.3.3.18). Catalysed by 2-(1,2-epoxy-1,2-dihydrophenyl)acetyl-CoA isomerase: CXX93_09000.
* 3-Oxo-5,6-dehydrosuberyl-CoA => 5-Carboxy-2-pentenoyl-CoA. 3-Oxo-5,6-dehydrosuberyl-CoA + CoA <=> 5-Carboxy-2-pentenoyl-CoA + Acetyl-CoA (R09839, EC 2.3.1.223). Catalysed by 2-(1,2-epoxy-1,2-dihydrophenyl)acetyl-CoA isomerase: CXX93_09000.
* 5-Carboxy-2-pentenoyl-CoA => (3S)-3-Hydroxyadipyl-CoA. 5-Carboxy-2-pentenoyl-CoA + H2O <=> (3S)-3-Hydroxyadipyl-CoA (R06942, EC 4.2.1.17). Catalysed by enoyl-CoA hydratase: CXX93_08625, CXX93_18950.
* (3S)-3-Hydroxyadipyl-CoA => 3-Oxoadipyl-CoA. (3S)-3-Hydroxyadipyl-CoA + NAD+ <=> 3-Oxoadipyl-CoA + NADH + H+ (R06941, EC 1.1.1.157). Catalysed by 3-hydroxybutyryl-CoA dehydrogenase: CXX93_00620, CXX93_08010, CXX93_11690, CXX93_16780.
* 2-Hydroxy-6-oxonona-2,4-diene-1,9-dioate => Succinate + 2-Hydroxy-2,4-pentadienoate. 2-Hydroxy-2,4-pentadienoate + Succinate <=> 2-Hydroxy-6-oxonona-2,4-diene-1,9-dioate + H2O (R02603, EC 3.7.1.14). Catalysed by 2-hydroxy-6-oxonona-2,4-dienedioate hydrolase: CXX93_01855.
* Phenylpropanoate => cis-3-(Carboxy-ethyl)-3,5-cyclo-hexadiene-1,2-diol. Phenylpropanoate + Oxygen + NADH + H+ <=> cis-3-(Carboxy-ethyl)-3,5-cyclo-hexadiene-1,2-diol + NAD+ (R06782, EC 1.14.12.19). Catalysed by 3-phenylpropionate/trans-cinnamate dioxygenase ferredoxin reductase component: CXX93_00990, CXX93_01790, CXX93_03465, CXX93_04050.
* Phenylpyruvate <=> L-Phenylalanine. L-Phenylalanine + 2-Oxoglutarate <=> Phenylpyruvate + L-Glutamate (R00694, EC 2.6.1.9). Catalysed by histidinol-phosphate aminotransferase: hisC (CXX93_01380), CXX93_10405, CXX93_11100.
* Phenylacetaldehyde <=> Phenylacetic acid. Phenylacetaldehyde + NAD+ + H2O <=> Phenylacetic acid + NADH + H+ (R02536, EC 1.2.1.39). Catalysed by phenylacetaldehyde dehydrogenase: CXX93_18465.
* 2-Phenylacetamide => Phenylacetic acid. 2-Phenylacetamide + H2O <=> Phenylacetic acid + Ammonia (R02540, EC 3.5.1.4). Catalysed by amidase: CXX93_00810, CXX93_02405.
* L-Phenylalanine => 2-Phenylacetamide. L-Phenylalanine + Oxygen <=> 2-Phenylacetamide + CO2 (R00698, EC 1.11.1.21). Catalysed by catalase-peroxidase: katG (CXX93_04620), katG (CXX93_12005).
